Alternate Carbon Metabolism in an organism or community that the file does not name
Subsystem of SRR9275018.asm1 (Gibbons-Lab/2021_microbiome_course_data), a genome-scale metabolic model of an organism or community that the file does not name. It holds 108 reactions and 74 genes.
The model file names no subsystems; reactions are grouped by the subsystem or pathway that their identifiers have in BiGG, VMH, KEGG or MetaCyc, so a group may be only a fragment of its pathway.

1. S-Propane-1,2-diol facilitated transport
   (S)-Propane-1,2-diol [extracellular space] <-> (S)-Propane-1,2-diol [cytosol]
   Genes: k141_32_12

2. Lacaldehyde reductase (S-propane-1,2-diol forming), EC 1.1.1.77
   H+ + L-Lactaldehyde + NADH <-> (S)-Propane-1,2-diol + NAD+  (cytosol)
   Genes: k141_39_165 or k141_41_194 or k141_51_26

3. 2-dehydro-3-deoxy-D-arabinonate Aldolase
   2-dehydro-3-deoxy-D-arabinonate <-> Glycolaldehyde + Pyruvate  (cytosol)
   Genes: k141_58_22

4. 2-dehydro-D-gluconate reductase (NADH)
   2-Dehydro-D-gluconate + H+ + NADH -> D-Gluconate + NAD+  (cytosol)
   Genes: k141_10_92

5. 5-keto-D-gluconate 5-reductase
   D-Gluconate + NAD+ <-> 5-Dehydro-D-gluconate + H+ + NADH  (cytosol)
   Genes: k141_41_56

6. 5-dehydro-D-gluconate reductase, EC 1.1.1.69
   5-Dehydro-D-gluconate + H+ + NADPH -> D-Gluconate + NADP+  (cytosol)
   Genes: k141_41_56

7. Gluconokinase, EC 2.7.1.12
   ATP + D-Gluconate -> 6-Phospho-D-gluconate + ADP + H+  (cytosol)
   Genes: k141_24_42 or k141_2_211

8. Phosphogluconate phosphatase
   6-Phospho-D-gluconate + H2O -> D-Gluconate + Phosphate  (cytosol)
   Genes: k141_2_103

9. L-idonate 5-dehydrogenase, EC 1.1.1.264, 1.1.1.366
   5-Dehydro-D-gluconate + H+ + NADH <-> L-Idonate + NAD+  (cytosol)

10. 2-dehydro-D-gluconate reductase (NADPH), EC 1.1.1.215
   2-Dehydro-D-gluconate + H+ + NADPH -> D-Gluconate + NADP+  (cytosol)
   Genes: k141_10_92

11. N-acetylmuramate 6-phosphate hydrolase, EC 4.2.1.126
   N-acetylmuramate 6-phosphate + H2O -> N-Acetyl-D-glucosamine 6-phosphate + D-Lactate  (cytosol)

12. N-acetylglucosamine-6-phosphate deacetylase, EC 3.5.1.25
   N-Acetyl-D-glucosamine 6-phosphate + H2O -> Acetate + D-Glucosamine 6-phosphate  (cytosol)
   Genes: k141_18_106

13. Glucosamine-6-phosphate deaminase, EC 3.5.99.6
   D-Glucosamine 6-phosphate + H2O -> D-Fructose 6-phosphate + Ammonium  (cytosol)
   Genes: k141_18_107

14. D-fructose 6-phosphate phosphatase
   D-Fructose 6-phosphate + H2O -> D-Fructose + Phosphate  (cytosol)
   Genes: k141_39_82 or k141_53_22

15. Hexokinase (D-fructose:ATP), EC 2.7.1.1, 2.7.1.4
   ATP + D-Fructose -> ADP + D-Fructose 6-phosphate + H+  (cytosol)
   Genes: k141_18_10 or k141_18_109 or k141_18_111 or k141_51_44

16. Mannitol-1-phosphate 5-dehydrogenase, EC 1.1.1.17
   D-Mannitol 1-phosphate + NAD+ <-> D-Fructose 6-phosphate + H+ + NADH  (cytosol)

17. Mannose-6-phosphate isomerase, EC 5.3.1.8
   D-Mannose 6-phosphate <-> D-Fructose 6-phosphate  (cytosol)
   Genes: k141_53_20 or k141_61_69

18. Sorbitol-6-phosphate dehydrogenase, EC 1.1.1.140
   NAD+ + D-Sorbitol 6-phosphate <-> D-Fructose 6-phosphate + H+ + NADH  (cytosol)

19. Xylose isomerase, EC 5.3.1.5
   D-Glucose <-> D-Fructose  (cytosol)
   Genes: k141_51_57

20. N-acetylmannosamine 6-phosphate epimerase, EC 5.1.3.9
   N-Acetyl-D-mannosamine 6-phosphate <-> N-Acetyl-D-glucosamine 6-phosphate  (cytosol)

21. N-Acetylneuraminate lyase, EC 4.1.3.3
   N-Acetylneuraminate -> N-Acetyl-D-mannosamine + Pyruvate  (cytosol)
   Genes: k141_58_22

22. N-acetyl-D-mannosamine kinase, EC 2.7.1.60
   N-Acetyl-D-mannosamine + ATP -> N-Acetyl-D-mannosamine 6-phosphate + ADP + H+  (cytosol)
   Genes: k141_51_42 or k141_51_63

23. Adenosine hydrolase, EC 3.2.2.1, 3.2.2.7, 3.2.2.8
   Adenosine + H2O -> Adenine + D-Ribose  (cytosol)
   Genes: k141_10_27 or k141_37_9 or k141_9_51

24. Ribokinase, EC 2.7.1.15
   ATP + D-Ribose -> ADP + H+ + Alpha-D-Ribose 5-phosphate  (cytosol)
   Genes: k141_18_10 or k141_37_7

25. Phosphopentomutase, EC 5.4.2.2, 5.4.2.7
   Alpha-D-Ribose 1-phosphate <-> Alpha-D-Ribose 5-phosphate  (cytosol)
   Genes: k141_58_16 or k141_64_18

26. Ribose 5-phosphate phosphatase
   H2O + Alpha-D-Ribose 5-phosphate -> Phosphate + D-Ribose  (cytosol)
   Genes: k141_39_82 or k141_53_22

27. Alcohol dehydrogenase (methanol), EC 1.1.1.244
   Methanol + NAD+ <-> Formaldehyde + H+ + NADH  (cytosol)
   Genes: k141_41_194 or k141_51_26

28. Alcohol dehydrogenase (butanol), EC 1.1.1.-
   Butanol + NAD+ <-> Butanal + H+ + NADH  (cytosol)
   Genes: k141_23_24 or k141_51_26

29. Aldehyde dehydrogenase (butanal, NAD)
   Butanal + H2O + NAD+ -> Butyrate (n-C4:0) + 2 H+ + NADH  (cytosol)
   Genes: k141_39_165

30. Aldehyde dehydrogenase (phenylacetaldehyde, NAD), EC 1.2.1.39, 1.2.1.5
   H2O + NAD+ + Phenylacetaldehyde <-> 2 H+ + NADH + Phenylacetic acid  (cytosol)
   Genes: k141_39_165

31. L-arabinose isomerase, EC 5.3.1.4, 5.3.1.5
   L-Arabinose <-> L-Ribulose  (cytosol)
   Genes: k141_24_44

32. L-ribulokinase (L-ribulose), EC 2.7.1.16
   ATP + L-Ribulose -> ADP + H+ + L-Ribulose 5-phosphate  (cytosol)
   Genes: k141_18_160 or k141_24_42

33. L-ribulose-phosphate 4-epimerase, EC 5.1.3.4
   L-Ribulose 5-phosphate <-> D-Xylulose 5-phosphate  (cytosol)
   Genes: k141_24_43 or k141_41_119

34. L-ascorbate 6-phosphate lactonase, EC 3.1.1.-
   L-ascorbate-6-phosphate + H2O -> 3-keto-L-gulonate-6-phosphate + H+  (cytosol)

35. 3-keto-L-gulonate 6-phosphate decarboxylase, EC 4.1.1.85
   3-keto-L-gulonate-6-phosphate + H+ -> CO2 + L-Xylulose 5-phosphate  (cytosol)

36. L-xylulose 5-phosphate 3-epimerase, EC 5.-.-.-, 5.1.3.22
   L-Xylulose 5-phosphate -> L-Ribulose 5-phosphate  (cytosol)

37. 6-phospho-beta-glucosidase
   6-Phospho-beta-D-glucosyl-(1,4)-D-glucose + H2O -> D-Glucose 6-phosphate + D-Glucose  (cytosol)

38. Phosphoglucomutase, EC 5.4.2.2, 5.4.2.5, 5.4.2.8
   D-Glucose 1-phosphate <-> D-Glucose 6-phosphate  (cytosol)
   Genes: k141_2_103 or k141_58_16 or k141_64_18

39. 3,5-cyclic-nucleotide phosphodiesterase
   Cyclic diguanosine monophosphate + H2O -> 5-Phosphoguanylyl(3->5)guanosine + H+  (cytosol)
   Genes: k141_19_38

40. Cytidine hydrolase, EC 3.2.2.3, 3.2.2.8
   Cytidine + H2O -> Cytosine + D-Ribose  (cytosol)
   Genes: k141_37_9

41. Diacetylchitobiose-6-phosphate hydrolase
   Diacetylchitobiose-6-phosphate + H2O -> N-Acetyl-D-glucosamine 6-phosphate + N-Acetyl-D-glucosamine  (cytosol)

42. 2,5-diketo-D-gluconate reductase
   2,5-diketo-D-gluconate + H+ + NADPH -> 2-Dehydro-L-gulonate + NADP+  (cytosol)
   Genes: k141_18_161 or k141_24_60 or k141_51_52

43. 2-dehydro-L-gulonate reductase (NADH)
   2-Dehydro-L-gulonate + H+ + NADH -> L-Idonate + NAD+  (cytosol)
   Genes: k141_10_92

44. 2-dehydro-L-gulonate reductase (NADPH)
   2-Dehydro-L-gulonate + H+ + NADPH -> L-Idonate + NADP+  (cytosol)
   Genes: k141_10_92

45. 2,5-diketo-D-gluconate reductase (NADH)
   2,5-diketo-D-gluconate + H+ + NADH -> 5-Dehydro-D-gluconate + NAD+  (cytosol)
   Genes: k141_10_92

46. 2,5-diketo-D-gluconate reductase (NADPH), EC 1.1.1.215
   2,5-diketo-D-gluconate + H+ + NADPH -> 5-Dehydro-D-gluconate + NADP+  (cytosol)
   Genes: k141_10_92

47. Deoxyribokinase, EC 2.7.1.15
   ATP + Deoxyribose -> 2-Deoxy-D-ribose 5-phosphate + ADP + H+  (cytosol)
   Genes: k141_18_10 or k141_37_7

48. Deoxyribose-phosphate aldolase, EC 4.1.2.4
   2-Deoxy-D-ribose 5-phosphate -> Acetaldehyde + Glyceraldehyde 3-phosphate  (cytosol)

49. Aldehyde dehydrogenase (acetaldehyde, NAD), EC 1.2.1.3, 1.2.1.5
   Acetaldehyde + H2O + NAD+ -> Acetate + 2 H+ + NADH  (cytosol)
   Genes: k141_39_165

50. Aldehyde dehydrogenase (acetaldehyde, NADP), EC 1.2.1.-, 1.2.1.4, 1.2.1.5
   Acetaldehyde + H2O + NADP+ -> Acetate + 2 H+ + NADPH  (cytosol)
   Genes: k141_39_165

51. Glyceraldehyde-3-phosphate phosphatase
   Glyceraldehyde 3-phosphate + H2O -> D-Glyceraldehyde + Phosphate  (cytosol)
   Genes: k141_39_82

52. Alcohol dehydrogenase (glycerol), EC 1.1.1.21, 1.1.1.72
   D-Glyceraldehyde + H+ + NADH <-> Glycerol + NAD+  (cytosol)
   Genes: k141_23_24 or k141_39_130 or k141_41_194 or k141_51_26

53. Glycerol kinase, EC 2.7.1.30
   ATP + Glycerol -> ADP + Glycerol 3-phosphate + H+  (cytosol)
   Genes: k141_18_160

54. Glycerol-3-phosphate dehydrogenase (NADP), EC 1.1.1.94
   Glycerol 3-phosphate + NADP+ <-> Dihydroxyacetone phosphate + H+ + NADPH  (cytosol)
   Genes: k141_9_8

55. Alkaline phosphatase, EC 3.1.3.1, 3.1.3.2
   Dihydroxyacetone phosphate + H2O -> Dihydroxyacetone + Phosphate  (cytosol)
   Genes: k141_19_13

56. Dihydroxyacetone phosphotransferase, EC 2.7.1.121
   Dihydroxyacetone + Phosphoenolpyruvate -> Dihydroxyacetone phosphate + Pyruvate  (cytosol)
   Genes: k141_32_11 or (k141_32_10 and k141_32_11)

57. L-fuculose 1-phosphate aldolase, EC 4.1.2.17
   L-Fuculose 1-phosphate <-> Dihydroxyacetone phosphate + L-Lactaldehyde  (cytosol)
   Genes: k141_24_43

58. Lactaldehyde dehydrogenase, EC 1.2.1.22
   H2O + L-Lactaldehyde + NAD+ -> 2 H+ + L-Lactate + NADH  (cytosol)
   Genes: k141_39_165

59. Lacaldehyde reductase (S-propane-1,2-diol forming)
   H+ + L-Lactaldehyde + NADPH -> (S)-Propane-1,2-diol + NADP+  (cytosol)
   Genes: k141_41_194

60. D-fructose 1-phosphate phosphatase
   D-Fructose 1-phosphate + H2O -> D-Fructose + Phosphate  (cytosol)
   Genes: k141_39_82 or k141_53_22

61. Beta-fructofuranosidase, EC 3.2.1.26
   H2O + Sucrose 6-phosphate -> D-Fructose + D-Glucose 6-phosphate  (cytosol)
   Genes: k141_10_24

62. A-galactosidase (melibiose), EC 3.2.1.22
   H2O + Melibiose -> D-Galactose + D-Glucose  (cytosol)
   Genes: k141_10_71 or k141_8_9

63. Galactokinase, EC 2.7.1.6
   ATP + D-Galactose <-> ADP + Alpha-D-Galactose 1-phosphate + H+  (cytosol)
   Genes: k141_58_42

64. UDPglucose--hexose-1-phosphate uridylyltransferase, EC 2.7.7.12
   Alpha-D-Galactose 1-phosphate + UDPglucose <-> D-Glucose 1-phosphate + UDPgalactose  (cytosol)
   Genes: k141_58_43

65. Maltodextrin phosphorylase (maltopentaose), EC 2.4.1.1
   Maltopentaose + Phosphate <-> D-Glucose 1-phosphate + Maltotetraose  (cytosol)
   Genes: k141_2_181

66. Maltodextrin phosphorylase (maltohexaose), EC 2.4.1.1
   Maltohexaose + Phosphate <-> D-Glucose 1-phosphate + Maltopentaose  (cytosol)
   Genes: k141_2_181

67. Maltodextrin phosphorylase (maltoheptaose), EC 2.4.1.1
   Maltoheptaose + Phosphate <-> D-Glucose 1-phosphate + Maltohexaose  (cytosol)
   Genes: k141_2_181

68. Amylomaltase (maltohexaose), EC 2.4.1.25
   Maltose + Maltohexaose -> D-Glucose + Maltoheptaose  (cytosol)
   Genes: k141_23_29 or k141_2_118

69. Maltodextrin glucosidase (maltoheptaose), EC 3.2.1.20
   H2O + Maltoheptaose -> D-Glucose + Maltohexaose  (cytosol)
   Genes: k141_10_71 or k141_52_24 or k141_8_3

70. Maltodextrin glucosidase (maltohexaose), EC 3.2.1.20
   H2O + Maltohexaose -> D-Glucose + Maltopentaose  (cytosol)
   Genes: k141_10_71 or k141_52_24 or k141_8_3

71. Amylomaltase (maltopentaose), EC 2.4.1.25
   Maltose + Maltopentaose -> D-Glucose + Maltohexaose  (cytosol)
   Genes: k141_23_29 or k141_2_118

72. Maltodextrin glucosidase (maltopentaose), EC 3.2.1.20, 3.2.1.74
   H2O + Maltopentaose -> D-Glucose + Maltotetraose  (cytosol)
   Genes: k141_10_71 or k141_52_24 or k141_8_3

73. Amylomaltase (maltotetraose), EC 2.4.1.25
   Maltose + Maltotetraose -> D-Glucose + Maltopentaose  (cytosol)
   Genes: k141_23_29 or k141_2_118

74. Maltodextrin glucosidase (maltotetraose)
   H2O + Maltotetraose -> D-Glucose + Maltotriose  (cytosol)
   Genes: k141_10_71 or k141_52_24 or k141_8_3

75. Amylomaltase (maltotriose), EC 2.4.1.25
   Maltose + Maltotriose -> D-Glucose + Maltotetraose  (cytosol)
   Genes: k141_23_29 or k141_2_118

76. Maltodextrin glucosidase (maltotriose), EC 3.2.1.20
   H2O + Maltotriose -> D-Glucose + Maltose  (cytosol)
   Genes: k141_10_71 or k141_52_24 or k141_8_3

77. Maltose trehalose isomerase, EC 5.4.99.16
   Trehalose <-> Maltose  (cytosol)
   Genes: k141_2_120 or k141_8_3

78. UDPglucose 4-epimerase, EC 5.1.3.2
   UDPglucose <-> UDPgalactose  (cytosol)
   Genes: k141_51_24 or k141_64_5

79. Gamma-glutamyl-gamma-aminobutyric acid hydrolase, EC 3.5.1.94
   Gamma-glutamyl-gamma aminobutyric acid + H2O -> 4-Aminobutanoate + L-Glutamate  (cytosol)
   Genes: k141_24_45

80. Gamma glutamyl putrescine synthase, EC 6.3.1.11
   ATP + L-Glutamate + Putrescine -> ADP + Gamma-glutamyl-putrescine + H+ + Phosphate  (cytosol)
   Genes: k141_18_151

81. Gamma glutamyl putrescine oxidase
   Gamma-glutamyl-putrescine + H2O + O2 -> Gamma-glutamyl-gamma-butyraldehyde + Hydrogen peroxide + Ammonium  (cytosol)

82. Galactitol-1-phosphate dehydrogenase, EC 1.1.1.251
   Galactitol 1-phosphate + NAD+ <-> H+ + NADH + D-Tagatose 6-phosphate  (cytosol)
   Genes: k141_39_130

83. 3-hydroxyadipyl-CoA dehydrogenase (NAD+), EC 1.1.1.157, 1.1.1.35
   (3S)-3-Hydroxyadipyl-CoA + NAD+ <-> H+ + NADH + 3-Oxoadipyl-CoA  (cytosol)
   Genes: k141_10_70

84. Hydroxypyruvate reductase (NADH), EC 1.1.1.26, 1.1.1.29, 1.1.1.81
   H+ + Hydroxypyruvate + NADH -> (R)-Glycerate + NAD+  (cytosol)
   Genes: k141_10_92 or k141_18_140 or k141_18_145

85. Hydroxypyruvate reductase (NADPH), EC 1.1.1.79, 1.1.1.81
   H+ + Hydroxypyruvate + NADPH -> (R)-Glycerate + NADP+  (cytosol)
   Genes: k141_10_92 or k141_18_140

86. Acetyl-CoA:hexanoate-CoA transferase, EC 2.8.3.8
   Acetyl-CoA + Hexanoate (n-C6:0) -> Acetate + Hexanoyl-CoA (n-C6:0CoA)  (cytosol)

87. Myo-Inositol:oxygen oxidoreductase, EC 1.13.99.1
   Myo-Inositol + O2 <-> D-Glucuronate + H2O + H+  (cytosol)

88. B-galactosidase, EC 3.2.1.108, 3.2.1.23
   H2O + Lactose -> D-Galactose + D-Glucose  (cytosol)
   Genes: k141_2_7 or k141_37_15 or k141_39_19

89. B-galactosidase, EC 3.2.1.108, 3.2.1.23
   H2O + Lactose -> D-Galactose + D-Glucose  (periplasm)
   Genes: k141_37_26

90. Malate decarboxylating oxidoreductase (decarboxylating), EC 1.1.1.83
   D-Malate + NAD+ -> CO2 + NADH + Pyruvate  (cytosol)
   Genes: k141_58_50

91. 3-Methylbutanoyl-CoA:(acceptor) 2,3-oxidoreductase, EC 1.3.8.4, 1.3.8.7, 1.3.99.10
   FAD + Isovaleryl-CoA <-> 3-Methylbut-2-enoyl-CoA + FADH2  (cytosol)

92. 2-methylcitrate dehydratase, EC 4.2.1.79
   2-Methylcitrate -> Cis-2-Methylaconitate + H2O  (cytosol)

93. 2-methylisocitrate dehydratase, EC 4.2.1.99
   Cis-2-Methylaconitate + H2O <-> Methylisocitrate  (cytosol)
   Genes: k141_18_46

94. Methylmalonyl-CoA decarboxylase, EC 4.1.1.41, 4.1.1.9
   H+ + (S)-Methylmalonyl-CoA -> CO2 + Propanoyl-CoA  (cytosol)
   Genes: k141_66_8

95. Phosphate acetyltransferase, EC 2.3.1.222, 2.3.1.8
   Phosphate + Propanoyl-CoA -> CoA + Propanoyl phosphate  (cytosol)
   Genes: k141_39_13

96. Propionate kinase, EC 2.7.2.15
   ADP + Propanoyl phosphate <-> ATP + Propionate (n-C3:0)  (cytosol)
   Genes: k141_39_14

97. 2-Oxobutanoate formate lyase, EC 2.3.1.54
   2-Oxobutanoate + CoA -> Formate + Propanoyl-CoA  (cytosol)
   Genes: k141_28_13 or (k141_28_13 and k141_28_14)

98. Phosphoglycolate phosphatase, EC 3.1.3.18
   2-Phosphoglycolate + H2O -> Glycolate + Phosphate  (cytosol)
   Genes: k141_2_103 or k141_39_82

99. Phosphomannomutase, EC 5.4.2.8
   D-Mannose 1-phosphate <-> D-Mannose 6-phosphate  (cytosol)
   Genes: k141_52_69 or k141_58_16 or k141_64_18

100. Mannose 6-phosphate phosphatase
   H2O + D-Mannose 6-phosphate -> D-Mannose + Phosphate  (cytosol)
   Genes: k141_39_82 or k141_53_22

101. Hexokinase (D-mannose:ATP), EC 2.7.1.1, 2.7.1.7
   ATP + D-Mannose -> ADP + H+ + D-Mannose 6-phosphate  (cytosol)
   Genes: k141_18_109 or k141_51_42

102. Propane-1,2-diol:NADP+ 1-oxidoreductase, EC 1.1.1
   H+ + D-Lactaldehyde + NADPH -> (R)-Propane-1,2-diol + NADP+  (cytosol)
   Genes: k141_18_161 or k141_41_194

103. Ribulose-5-Phosphate Phosphatase
   H2O + D-Ribulose 5-phosphate -> Phosphate + D-Ribulose  (cytosol)
   Genes: k141_39_82

104. Sucrose hydrolyzing enzyme, EC 2.4.1.10, 2.4.1.4, 2.4.1.9, 3.2.1.10, 3.2.1.20, 3.2.1.26, 3.2.1.48
   H2O + Sucrose -> D-Fructose + D-Glucose  (cytosol)
   Genes: k141_10_24 or k141_8_3

105. Trehalose-6-phosphate hydrolase, EC 3.2.1.122, 3.2.1.93
   H2O + Alpha,alpha'-Trehalose 6-phosphate -> D-Glucose 6-phosphate + D-Glucose  (cytosol)
   Genes: k141_8_3

106. Uridine hydrolase, EC 3.2.2.3
   H2O + Uridine -> D-Ribose + Uracil  (cytosol)
   Genes: k141_37_9

107. Xylose isomerase, EC 5.3.1.5
   D-Xylose <-> D-Xylulose  (cytosol)
   Genes: k141_51_57

108. Xylulokinase, EC 2.7.1.17
   ATP + D-Xylulose -> ADP + H+ + D-Xylulose 5-phosphate  (cytosol)
   Genes: k141_18_160 or k141_24_42 or k141_51_62

Genes: k141_32_12, k141_58_22, k141_10_92, k141_41_56, k141_10_27, k141_37_9, k141_9_51, k141_18_106, k141_41_194, k141_51_26, k141_23_24, k141_39_130, k141_39_165, k141_19_13, k141_23_29, k141_2_118, k141_51_42, k141_51_63, k141_24_44, k141_19_38, k141_32_11, k141_32_10, k141_18_161, k141_24_60, k141_51_52, k141_18_10, k141_37_7, k141_39_82, k141_53_22, k141_24_43, k141_10_24, k141_9_8, k141_18_107, k141_58_42, k141_10_71, k141_8_9, k141_24_45, k141_18_151, k141_18_160, k141_24_42, k141_2_211, k141_2_103, k141_10_70, k141_18_109, k141_18_111, k141_51_44, k141_18_140, k141_18_145, k141_2_7, k141_37_15, k141_39_19, k141_37_26, k141_58_50, k141_53_20, k141_61_69, k141_18_46, k141_52_24, k141_8_3, k141_2_181, k141_66_8, k141_2_120, k141_28_13, k141_28_14, k141_58_16, k141_64_18, k141_52_69, k141_39_14, k141_39_13, k141_41_119, k141_51_24, k141_64_5, k141_58_43, k141_51_57, k141_51_62